starch degradation I in an organism or community that the file does not name
Subsystem of filtered-Reactions.tbl (DriesClose/Validation-PaRMMoSaHN), a genome-scale metabolic model of an organism or community that the file does not name. It holds 9 reactions and 6 genes.

1. sucrose glucohydrolase (rxn00575_c0), EC 3.2.1.26, 3.2.1.48
   H2O + Sucrose → D-Glucose + D-Fructose  (cytosol)
   Genes: KMAKEL_03420 or KMAKEL_07790 or KMAKEL_10660 or KMAKEL_11185 or KMAKEL_11620 or KMAKEL_13930

2. Maltodextrin glucosidase (maltotriose) (rxn05746_c0), EC 3.2.1.20
   H2O + Amylotriose → Maltose + D-Glucose  (cytosol)
   Genes: KMAKEL_03420 or KMAKEL_11620

3. maltose glucohydrolase (rxn00022_c0), EC 3.2.1.20
   H2O + Maltose → 2 D-Glucose  (cytosol)
   Genes: KMAKEL_03420 or KMAKEL_11620

4. Maltodextrin glucosidase (dextrin) (rxn09989_c0), EC 3.2.1.20
   5 H2O + Dextrin → 6 D-Glucose  (cytosol)
   Genes: KMAKEL_03420 or KMAKEL_11620

5. maltose glucohydrolase (rxn15010_c0), EC 3.2.1.20
   H2O + alpha-Maltose → 2 ALPHA-D-GLUCOSE  (cytosol)
   Genes: KMAKEL_03420 or KMAKEL_11620

6. maltose glucohydrolase (rxn15011_c0), EC 3.2.1.20
   H2O + beta-Maltose → 2 ALPHA-D-GLUCOSE  (cytosol)
   Genes: KMAKEL_03420 or KMAKEL_11620

7. sucrose glucohydrolase (rxn15067_c0), EC 3.2.1.20
   H2O + Sucrose → beta-D-Glucose + D-Fructose  (cytosol)
   Genes: KMAKEL_03420 or KMAKEL_11620

8. sucrose glucohydrolase (rxn15068_c0), EC 3.2.1.20
   H2O + Sucrose → D-Fructose + ALPHA-D-GLUCOSE  (cytosol)
   Genes: KMAKEL_03420 or KMAKEL_11620

9. maltodextrin glucosidase (rxn90024_c0), EC 3.2.1.20
   3 H2O + Maltodextrin → 4 D-Glucose  (cytosol)
   Genes: KMAKEL_03420 or KMAKEL_11620

Genes: KMAKEL_03420, KMAKEL_11620, KMAKEL_07790, KMAKEL_10660, KMAKEL_11185, KMAKEL_13930